One subsystem of AGORA2 Salmonella enterica subsp enterica serovar Enteritidis str 77 2659, a genome-scale metabolic model of Salmonella enterica subsp enterica serovar Enteritidis str 77 2659, version 2.01: 13 reactions and 14 genes.

1. 3,4-Dihydroxy-2-butanone-4-phosphate synthase, EC 4.1.99.12
   D-ribulose 5-phosphate(2-) => 3,4-dihydroxy-2-butanone 4-phosphate + Formate + H+  (cytosol)
   Genes: 926035.3.2665_6.peg

2. riboflavin synthase, EC 2.5.1.9
   4-(1-D-Ribitylamino)-5-aminouracil + 3,4-dihydroxy-2-butanone 4-phosphate => 6,7-Dimethyl-8-(1-D-ribityl)lumazine + 2 H2O + phosphate  (cytosol)
   Genes: 926035.3.4556_8.peg

3. riboflavin synthase, EC 2.5.1.9
   2 6,7-Dimethyl-8-(1-D-ribityl)lumazine => 4-(1-D-Ribitylamino)-5-aminouracil + Riboflavin  (cytosol)
   Genes: 926035.3.3588_10.peg

4. Riboflavin Kinase, EC 2.7.1.26
   ATP + Riboflavin => ADP + FMN + H+  (cytosol)
   Genes: 926035.3.722_19_17.peg

5. FMN Adenylyltransferase, EC 2.7.7.2
   ATP + FMN + H+ => FAD + Diphosphate  (cytosol)
   Genes: 926035.3.722_19_17.peg

6. diaminohydroxyphosphoribosylaminopryrimidine deaminase (25drapp), EC 3.5.4.26
   2,5-Diamino-6-(ribosylamino)-4-(3H)-pyrimidinone 5-phosphate + H2O + H+ => 5-Amino-6-(5-phosphoribosylamino)uracil + Ammonium  (cytosol)
   Genes: 926035.3.4557_2_5.peg

7. 5-amino-6-(5-phosphoribosylamino)uracil reductase, EC 1.1.1.193
   5-Amino-6-(5-phosphoribosylamino)uracil + H+ + NADPH => 5-Amino-6-(5-phosphoribitylamino)uracil + NADP+  (cytosol)
   Genes: 926035.3.4557_2_5.peg

8. pyrimidine phosphatase, EC 3.1.3.-
   5-Amino-6-(5-phosphoribitylamino)uracil + H2O => 4-(1-D-Ribitylamino)-5-aminouracil + phosphate  (cytosol)

9. Ferroxidase, EC 1.16.3.1
   4 Fe2+ + 4 H+ + O2 => 4 Fe3+ + 2 H2O  (cytosol)
   Genes: SEEE2659_RS43225

10. GTP cyclohydrolase II, EC 3.5.4.25
   GTP + 3 H2O => 2,5-Diamino-6-hydroxy-4-(5-phosphoribosylamino)-pyrimidine + Formate + 2 H+ + Diphosphate  (cytosol)
   Genes: 926035.3.823.peg

11. diaminohydroxyphosphoribosylaminopyrimidine deaminase, EC 3.5.4.26
   2,5-Diamino-6-hydroxy-4-(5-phosphoribosylamino)-pyrimidine + H2O + H+ => 5-Amino-6-(5-phosphoribosylamino)uracil + Ammonium  (cytosol)
   Genes: SEEE2659_RS45105 and SEEE2659_RS45105

12. GTP diphosphokinase, EC 2.7.6.5
   ATP + GTP => AMP + Guanosine 3-diphosphate 5-triphosphate + H+  (cytosol)
   Genes: SEEE2659_RS34985 or SEEE2659_RS42315

13. 5-Nucleotidase (dTMP), EC 3.1.3.35, 3.1.3.5, 3.1.3.89
   H2O + NMN => phosphate + N-Ribosylnicotinamide  (cytosol)
   Genes: (SEEE2659_RS44730 or SEEE2659_RS27270 or SEEE2659_RS32510) or SEEE2659_RS30125

Subsystem: Vitamin B2 metabolism